One subsystem of Published model iCA1273, a genome-scale metabolic model of an organism that the file does not name: 8 reactions and 8 genes.
The model file names no subsystems; reactions are grouped by the subsystem or pathway that their identifiers have in BiGG, VMH, KEGG or MetaCyc, so a group may be only a fragment of its pathway.

1. Aminoacetoneoxygen oxidoreductase deaminating flavin containing, EC 1.4.3.21, 1.4.3.4, 1.4.3.6
   Aminoacetone + H2O + O2 -> Hydrogen peroxide + Methylglyoxal + Ammonium  (cytosol)

2. aldose reductase methylglyoxal, EC 1.1.1, 1.1.1.-
   H+ + Methylglyoxal + Nicotinamide adenine dinucleotide phosphate reduced -> Acetol + Nicotinamide adenine dinucleotide phosphate  (cytosol)
   Genes: ECW_m3283 or ECW_m0204 or ECW_m1950 or ECW_m3274

3. glyoxalase III, EC 4.2.1.130
   H2O + Methylglyoxal -> H+ + D Lactate  (cytosol)

4. D LactaldehydeNAD 1 oxidoreductase, EC 1.1.1.78, 1.1.1.79
   H+ + Methylglyoxal + Nicotinamide adenine dinucleotide reduced -> D Lactaldehyde + Nicotinamide adenine dinucleotide  (cytosol)
   Genes: ECW_m4302

5. lacaldehyde reductase R propane 1 2 diol forming, EC 1.1.1.77
   H+ + D Lactaldehyde + Nicotinamide adenine dinucleotide reduced <-> R Propane 1 2 diol + Nicotinamide adenine dinucleotide  (cytosol)

6. lactoylglutathione lyase, EC 4.4.1.5
   Reduced glutathione + Methylglyoxal -> R S Lactoylglutathione  (cytosol)
   Genes: ECW_m1818

7. hydroxyacylglutathione hydrolase, EC 3.1.2.6
   H2O + R S Lactoylglutathione -> Reduced glutathione + H+ + D Lactate  (cytosol)
   Genes: ECW_m0209

8. methylglyoxal synthase, EC 4.2.3.3
   Dihydroxyacetone phosphate -> Methylglyoxal + Phosphate  (cytosol)
   Genes: ECW_m1073

Genes: ECW_m3283, ECW_m0204, ECW_m1950, ECW_m3274, ECW_m0209, ECW_m4302, ECW_m1818, ECW_m1073

Subsystem: Methylglyoxal Metabolism